Lactobacillus jensenii 208-1 (Tjmoutinho/Lactobacillus): Transport
Organism: Lactobacillus jensenii
97 reactions and 114 genes.
The model file names no subsystems; reactions are grouped by the subsystem or pathway that their identifiers have in BiGG, VMH, KEGG or MetaCyc, so a group may be only a fragment of its pathway.

- 2 H+ [cytosol] + H2 [cytosol] + Ubiquinone-8 [cytosol] => 2 H+ [extracellular] + Ubiquinol-8 [cytosol]. hydrogenase (ubiquinone-8: 2 protons) (EC 1.18.99.1), encoded by 596326_._3_._peg_._1383.
- H2O [cytosol] + ATP [cytosol] + L-methionine R-oxide [extracellular] => ADP [cytosol] + Phosphate [cytosol] + H+ [cytosol] + L-methionine R-oxide [cytosol]. L-methionine R-oxide transport via ABC system, encoded by (596326_._3_._peg_._1273 or 596326_._3_._peg_._2859) and (596326_._3_._peg_._1275 or 596326_._3_._peg_._2857).
- H2O [cytosol] + ATP [cytosol] + Pb [cytosol] => ADP [cytosol] + Phosphate [cytosol] + H+ [cytosol] + Pb [extracellular]. Lead (Pb+2) ABC transporter, encoded by 596326_._3_._peg_._1466 or 596326_._3_._peg_._2194.
- Glycine [extracellular] + H+ [extracellular] <=> Glycine [cytosol] + H+ [cytosol]. glycine transport in/out via proton symport (EC 2.A.3.1.-), encoded by 596326_._3_._peg_._558 or 596326_._3_._peg_._720.
- H2O [cytosol] + ATP [cytosol] + L-alanylglycine [extracellular] => ADP [cytosol] + Phosphate [cytosol] + H+ [cytosol] + L-alanylglycine [cytosol]. oligopeptide-transporting ATPase (EC 3.6.3.23, 3.A.1.5.-), encoded by (596326_._3_._peg_._1588 or 596326_._3_._peg_._2137) or (596326_._3_._peg_._1590 or 596326_._3_._peg_._2135) or (596326_._3_._peg_._1587 or 596326_._3_._peg_._2138) or (596326_._3_._peg_._1591 or 596326_._3_._peg_._1592 or 596326_._3_._peg_._2132 or 596326_._3_._peg_._2133 or 596326_._3_._peg_._2134).
- H2O [cytosol] + ATP [cytosol] + ala-L-Thr-L [extracellular] => ADP [cytosol] + Phosphate [cytosol] + H+ [cytosol] + ala-L-Thr-L [cytosol]. Dipeptide transport via ABC system (ala-thr) (EC 3.A.1.5.-), encoded by (596326_._3_._peg_._1588 or 596326_._3_._peg_._2137) or (596326_._3_._peg_._1590 or 596326_._3_._peg_._2135) or (596326_._3_._peg_._1587 or 596326_._3_._peg_._2138) or (596326_._3_._peg_._1591 or 596326_._3_._peg_._1592 or 596326_._3_._peg_._2132 or 596326_._3_._peg_._2133 or 596326_._3_._peg_._2134).
- PPi [cytosol] + H+ [cytosol] => PPi [extracellular] + H+ [extracellular]. phosphate ABC transporter permease protein, encoded by 596326_._3_._peg_._1016 or 596326_._3_._peg_._163.
- H2O [cytosol] + ATP [cytosol] + ala-L-glu-L [extracellular] => ADP [cytosol] + Phosphate [cytosol] + H+ [cytosol] + ala-L-glu-L [cytosol]. Dipeptide transport via ABC system (ala-glu) (EC 3.A.1.5.-), encoded by (596326_._3_._peg_._1588 or 596326_._3_._peg_._2137) or (596326_._3_._peg_._1590 or 596326_._3_._peg_._2135) or (596326_._3_._peg_._1587 or 596326_._3_._peg_._2138) or (596326_._3_._peg_._1591 or 596326_._3_._peg_._1592 or 596326_._3_._peg_._2132 or 596326_._3_._peg_._2133 or 596326_._3_._peg_._2134).
- Phosphoenolpyruvate [cytosol] + Salicin [extracellular] <=> Pyruvate [cytosol] + Salicin-6P [cytosol]. salicin transport via PEP:Pyr PTS, encoded by (596326_._3_._peg_._117 or 596326_._3_._peg_._702) and (596326_._3_._peg_._236 or 596326_._3_._peg_._3076) and (596326_._3_._peg_._236 or 596326_._3_._peg_._3076) and (596326_._3_._peg_._236 or 596326_._3_._peg_._3076).
- Phosphoenolpyruvate [cytosol] + GLUM [extracellular] <=> Pyruvate [cytosol] + D-Glucosamine phosphate [cytosol]. D-glucosamine transport via PEP:Pyr PTS, encoded by 596326_._3_._peg_._117 or 596326_._3_._peg_._702.
- Phosphoenolpyruvate [cytosol] + D-Fructose [extracellular] <=> Pyruvate [cytosol] + D-fructose-1-phosphate [cytosol]. D-fructose transport via PEP:Pyr PTS, encoded by (596326_._3_._peg_._117 or 596326_._3_._peg_._702) and (596326_._3_._peg_._293 or 596326_._3_._peg_._411) and (596326_._3_._peg_._293 or 596326_._3_._peg_._411) and (596326_._3_._peg_._293 or 596326_._3_._peg_._411).
- Phosphoenolpyruvate [cytosol] + D-Mannitol [extracellular] <=> Pyruvate [cytosol] + D-mannitol-1-phosphate [cytosol]. mannitol transport via PEP:Pyr PTS, encoded by 596326_._3_._peg_._117 or 596326_._3_._peg_._702.
- Phosphoenolpyruvate [cytosol] + Maltose [extracellular] <=> Pyruvate [cytosol] + maltose-6-phosphate [cytosol]. maltose transport via PEP:Pyr PTS, encoded by 596326_._3_._peg_._117 or 596326_._3_._peg_._702.
- Phosphoenolpyruvate [cytosol] + Sucrose [extracellular] <=> Pyruvate [cytosol] + 6-Phosphosucrose [cytosol]. sucrose transport via PEP:Pyr PTS, encoded by (596326_._3_._peg_._117 or 596326_._3_._peg_._702) and (596326_._3_._peg_._1207 or 596326_._3_._peg_._8 or 596326_._3_._peg_._9 or 596326_._3_._peg_._942) and (596326_._3_._peg_._1207 or 596326_._3_._peg_._8 or 596326_._3_._peg_._9 or 596326_._3_._peg_._942).
- Phosphoenolpyruvate [cytosol] + Dulcose [extracellular] <=> Pyruvate [cytosol] + Galactitol 1-phosphate [cytosol]. Galactitol transport via PEP:Pyr PTS, encoded by (596326_._3_._peg_._117 or 596326_._3_._peg_._702) and 596326_._3_._peg_._2622 and 596326_._3_._peg_._2623.
- Phosphoenolpyruvate [cytosol] + N-Acetyl-D-glucosamine [extracellular] <=> Pyruvate [cytosol] + N-Acetyl-D-glucosamine 6-phosphate [cytosol]. N-Acetyl-D-glucosamine transport via PEP:Pyr PTS, encoded by 596326_._3_._peg_._117 or 596326_._3_._peg_._702.
- Phosphoenolpyruvate [cytosol] + Ursin [extracellular] <=> Pyruvate [cytosol] + Arbutin-6P [cytosol]. arbutin transport via PEP:Pyr PTS, encoded by (596326_._3_._peg_._117 or 596326_._3_._peg_._702) and (596326_._3_._peg_._236 or 596326_._3_._peg_._3076) and (596326_._3_._peg_._236 or 596326_._3_._peg_._3076) and (596326_._3_._peg_._236 or 596326_._3_._peg_._3076).
- Phosphoenolpyruvate [cytosol] + LACT [extracellular] <=> Pyruvate [cytosol] + Lactose-6-phosphate [cytosol]. Lactose transport via PEP:Pyr PTS, encoded by (596326_._3_._peg_._2041 or 596326_._3_._peg_._981) or (596326_._3_._peg_._2039 or 596326_._3_._peg_._983) or (596326_._3_._peg_._2041 or 596326_._3_._peg_._981).
- Phosphoenolpyruvate [cytosol] + Sorbitol [extracellular] <=> Pyruvate [cytosol] + Sorbitol 6-phosphate [cytosol]. D-sorbitol transport via PEP:Pyr PTS, encoded by 596326_._3_._peg_._117 or 596326_._3_._peg_._702.
- Phosphoenolpyruvate [cytosol] + D-Mannose [extracellular] <=> Pyruvate [cytosol] + D-mannose-6-phosphate [cytosol]. D-mannose transport via PEP:Pyr PTS, encoded by (596326_._3_._peg_._2223 or 596326_._3_._peg_._560) or ((596326_._3_._peg_._117 or 596326_._3_._peg_._702) and (596326_._3_._peg_._2224 or 596326_._3_._peg_._561) and (596326_._3_._peg_._2225 or 596326_._3_._peg_._562) and (596326_._3_._peg_._2225 or 596326_._3_._peg_._562)).
- D-Glucose [extracellular] + Phosphoenolpyruvate [cytosol] <=> Pyruvate [cytosol] + D-glucose-6-phosphate [cytosol]. D-glucose transport via PEP:Pyr PTS, encoded by 596326_._3_._peg_._117 or 596326_._3_._peg_._702.
- Phosphoenolpyruvate [cytosol] + TRHL [extracellular] <=> Pyruvate [cytosol] + Trehalose 6-phosphate [cytosol]. trehalose transport via PEP:Pyr PTS, encoded by (596326_._3_._peg_._117 or 596326_._3_._peg_._702) and 596326_._3_._peg_._2568 and 596326_._3_._peg_._2568.
- Phosphoenolpyruvate [cytosol] + CELB [extracellular] <=> Pyruvate [cytosol] + cellobiose 6-phoshate [cytosol]. cellobiose transport via PEP:Pyr PTS, encoded by ((596326_._3_._peg_._1001 or 596326_._3_._peg_._148 or 596326_._3_._peg_._1828 or 596326_._3_._peg_._2042 or 596326_._3_._peg_._2430 or 596326_._3_._peg_._2969 or 596326_._3_._peg_._682 or 596326_._3_._peg_._980) and 596326_._3_._peg_._1827) or 596326_._3_._peg_._1826.
- H2O [cytosol] + ATP [cytosol] + Cd2+ [cytosol] => ADP [cytosol] + Phosphate [cytosol] + H+ [cytosol] + Cd2+ [extracellular]. Cadmium-translocating P-type ATPase (EC 3.6.3.3, 3.6.3.46, 3.A.3.-.-), encoded by 596326_._3_._peg_._1466 or 596326_._3_._peg_._2194.
- H2O [cytosol] + ATP [cytosol] + Glycerol-3-phosphate [extracellular] => ADP [cytosol] + Phosphate [cytosol] + H+ [cytosol] + Glycerol-3-phosphate [cytosol]. ATP phosphohydrolase (glycerol-3-phosphate-importing) (EC 3.6.3.20, 7.6.2.j), encoded by (596326_._3_._peg_._331 or 596326_._3_._peg_._743) or (596326_._3_._peg_._329 or 596326_._3_._peg_._745).
- H2O [cytosol] => H2O [extracellular]. H2Ot5, no gene assigned.
- L-Glutamate [extracellular] + Na+ [extracellular] <=> L-Glutamate [cytosol] + Na+ [cytosol]. Na+/glutamate symport, encoded by 596326_._3_._peg_._1140 or 596326_._3_._peg_._1764.
- H2O [cytosol] + ATP [cytosol] + Cys-Gly [extracellular] => ADP [cytosol] + Phosphate [cytosol] + H+ [cytosol] + Cys-Gly [cytosol]. oligopeptide-transporting ATPase (EC 3.6.3.23, 3.A.1.5.-), encoded by (596326_._3_._peg_._1588 or 596326_._3_._peg_._2137) or (596326_._3_._peg_._1590 or 596326_._3_._peg_._2135) or (596326_._3_._peg_._1587 or 596326_._3_._peg_._2138) or (596326_._3_._peg_._1591 or 596326_._3_._peg_._1592 or 596326_._3_._peg_._2132 or 596326_._3_._peg_._2133 or 596326_._3_._peg_._2134).
- NH3 [extracellular] <=> NH3 [cytosol]. Ammonia transport via diffusion, encoded by 596326_._3_._peg_._1858.
- L-Arginine [extracellular] + Ornithine [cytosol] <=> L-Arginine [cytosol] + Ornithine [extracellular]. arginine/ornithine antiporter, encoded by 596326_._3_._peg_._1437 or 596326_._3_._peg_._1438 or 596326_._3_._peg_._1936 or 596326_._3_._peg_._2261 or 596326_._3_._peg_._450 or 596326_._3_._peg_._451 or 596326_._3_._peg_._584.
- H2O [cytosol] + ATP [cytosol] + Gly-Met [extracellular] => ADP [cytosol] + Phosphate [cytosol] + H+ [cytosol] + Gly-Met [cytosol]. oligopeptide-transporting ATPase (EC 3.6.3.23, 3.A.1.5.-), encoded by (596326_._3_._peg_._1588 or 596326_._3_._peg_._2137) or (596326_._3_._peg_._1590 or 596326_._3_._peg_._2135) or (596326_._3_._peg_._1587 or 596326_._3_._peg_._2138) or (596326_._3_._peg_._1591 or 596326_._3_._peg_._1592 or 596326_._3_._peg_._2132 or 596326_._3_._peg_._2133 or 596326_._3_._peg_._2134).
- H2O [cytosol] + ATP [cytosol] + Phosphate [extracellular] <=> ADP [cytosol] + 2 Phosphate [cytosol] + H+ [cytosol]. phosphate-transporting ATPase (EC 3.6.3.27, 3.A.1.7.-, 7.3.2.1), encoded by (596326_._3_._peg_._564 or 596326_._3_._peg_._618) and (596326_._3_._peg_._565 or 596326_._3_._peg_._619) and (596326_._3_._peg_._566 or 596326_._3_._peg_._620) and (596326_._3_._peg_._567 or 596326_._3_._peg_._621).
- H2O [cytosol] + ATP [cytosol] + L-Methionine [extracellular] => ADP [cytosol] + Phosphate [cytosol] + L-Methionine [cytosol] + H+ [cytosol]. nonpolar-amino-acid-transporting ATPase (EC 3.6.3.22), encoded by (596326_._3_._peg_._1273 or 596326_._3_._peg_._2859) and (596326_._3_._peg_._1275 or 596326_._3_._peg_._2857).
- 0.5 O2 [cytosol] + 2.5 H+ [cytosol] + Ubiquinol-8 [cytosol] => H2O [cytosol] + 2.5 H+ [extracellular] + Ubiquinone-8 [cytosol]. cytochrome oxidase bo3 (ubiquinol-8: 2.5 protons), encoded by 596326_._3_._peg_._1382 and 596326_._3_._peg_._1383.
- H2O [cytosol] + ATP [cytosol] + Zn2+ [extracellular] => ADP [cytosol] + Phosphate [cytosol] + Zn2+ [cytosol] + H+ [cytosol]. zinc transport via ABC system (EC 3.A.1.15.-, 7.2.2.s), encoded by 596326_._3_._peg_._295 or 596326_._3_._peg_._409.
- H2O [cytosol] + ATP [cytosol] + ala-L-asp-L [extracellular] => ADP [cytosol] + Phosphate [cytosol] + H+ [cytosol] + ala-L-asp-L [cytosol]. oligopeptide-transporting ATPase (EC 3.6.3.23, 3.A.1.5.-), encoded by (596326_._3_._peg_._1588 or 596326_._3_._peg_._2137) or (596326_._3_._peg_._1590 or 596326_._3_._peg_._2135) or (596326_._3_._peg_._1587 or 596326_._3_._peg_._2138) or (596326_._3_._peg_._1591 or 596326_._3_._peg_._1592 or 596326_._3_._peg_._2132 or 596326_._3_._peg_._2133 or 596326_._3_._peg_._2134).
- H2O [cytosol] + ATP [cytosol] + Gly-Phe [extracellular] => ADP [cytosol] + Phosphate [cytosol] + H+ [cytosol] + Gly-Phe [cytosol]. Gly-Phe ABC transporters (EC 3.A.1.5.-), encoded by (596326_._3_._peg_._1588 or 596326_._3_._peg_._2137) or (596326_._3_._peg_._1590 or 596326_._3_._peg_._2135) or (596326_._3_._peg_._1587 or 596326_._3_._peg_._2138) or (596326_._3_._peg_._1591 or 596326_._3_._peg_._1592 or 596326_._3_._peg_._2132 or 596326_._3_._peg_._2133 or 596326_._3_._peg_._2134).
- H+ [extracellular] + D-Serine [extracellular] <=> H+ [cytosol] + D-Serine [cytosol]. D-serine transport via proton symport (EC 2.A.3.1.-), encoded by 596326_._3_._peg_._558 or 596326_._3_._peg_._720.
- L-Serine [extracellular] + H+ [extracellular] <=> L-Serine [cytosol] + H+ [cytosol]. SERt2 (EC 2.A.42.-.-), encoded by 596326_._3_._peg_._558 or 596326_._3_._peg_._720.
- H2O [cytosol] + ATP [cytosol] + D-Methionine [extracellular] => ADP [cytosol] + Phosphate [cytosol] + H+ [cytosol] + D-Methionine [cytosol]. D-methionine transport via ABC system (EC 7.4.2.j), encoded by (596326_._3_._peg_._1273 or 596326_._3_._peg_._2859) and (596326_._3_._peg_._1275 or 596326_._3_._peg_._2857).
- H2O [cytosol] + ATP [cytosol] + Gly-Cys [extracellular] => ADP [cytosol] + Phosphate [cytosol] + H+ [cytosol] + Gly-Cys [cytosol]. Gly-Cys ABC transporters (EC 3.A.1.5.-), encoded by (596326_._3_._peg_._1588 or 596326_._3_._peg_._2137) or (596326_._3_._peg_._1590 or 596326_._3_._peg_._2135) or (596326_._3_._peg_._1587 or 596326_._3_._peg_._2138) or (596326_._3_._peg_._1591 or 596326_._3_._peg_._1592 or 596326_._3_._peg_._2132 or 596326_._3_._peg_._2133 or 596326_._3_._peg_._2134).
- H+ [extracellular] + XAN [extracellular] <=> H+ [cytosol] + XAN [cytosol]. Xanthine ion-coupled transport (EC 2.A.40.-.-), encoded by 596326_._3_._peg_._191 or 596326_._3_._peg_._2295 or 596326_._3_._peg_._793.
- H2O [cytosol] + ATP [cytosol] + Gly-Gln [extracellular] => ADP [cytosol] + Phosphate [cytosol] + H+ [cytosol] + Gly-Gln [cytosol]. oligopeptide-transporting ATPase (EC 3.6.3.23, 3.A.1.5.-), encoded by (596326_._3_._peg_._1588 or 596326_._3_._peg_._2137) or (596326_._3_._peg_._1590 or 596326_._3_._peg_._2135) or (596326_._3_._peg_._1587 or 596326_._3_._peg_._2138) or (596326_._3_._peg_._1591 or 596326_._3_._peg_._1592 or 596326_._3_._peg_._2132 or 596326_._3_._peg_._2133 or 596326_._3_._peg_._2134).
- H+ [extracellular] + Riboflavin [extracellular] <=> H+ [cytosol] + Riboflavin [cytosol]. riboflavin transport in via proton symport, encoded by 596326_._3_._peg_._906.
- H+ [extracellular] + D-Alanine [extracellular] <=> H+ [cytosol] + D-Alanine [cytosol]. D-alanine transport via proton symport (EC 2.A.3.1.-), encoded by (596326_._3_._peg_._558 or 596326_._3_._peg_._720) or (596326_._3_._peg_._558 or 596326_._3_._peg_._720).
- L-Malate [extracellular] + Na+ [extracellular] <=> L-Malate [cytosol] + Na+ [cytosol]. Na+/malate symporter, encoded by 596326_._3_._peg_._1735 or 596326_._3_._peg_._2524.
- H+ [extracellular] + L-Malate [extracellular] <=> H+ [cytosol] + L-Malate [cytosol]. Maltose permease MAL31 (EC 2.A.56.-.-), encoded by 596326_._3_._peg_._1735 or 596326_._3_._peg_._2524.
- H2O [cytosol] + ATP [cytosol] + Thyminose [extracellular] => ADP [cytosol] + Phosphate [cytosol] + H+ [cytosol] + Thyminose [cytosol]. monosaccharide-transporting ATPase (EC 3.6.3.17), encoded by (596326_._3_._peg_._1742 or 596326_._3_._peg_._2964) and (596326_._3_._peg_._1743 or 596326_._3_._peg_._2965) and (596326_._3_._peg_._1744 or 596326_._3_._peg_._2966).
- H+ [extracellular] + L-Lactate [extracellular] <=> H+ [cytosol] + L-Lactate [cytosol]. L-lactate reversible transport via proton symport, encoded by 596326_._3_._peg_._298.
- Phosphate [cytosol] + H+ [cytosol] => Phosphate [extracellular] + H+ [extracellular]. Inorganic phosphate transporter (EC 2.A.20.-.-), encoded by 596326_._3_._peg_._1016 or 596326_._3_._peg_._163.
- H2O [cytosol] + ATP [cytosol] + Gly-Tyr [extracellular] => ADP [cytosol] + Phosphate [cytosol] + H+ [cytosol] + Gly-Tyr [cytosol]. Gly-Try ABC transporters (EC 3.A.1.5.-), encoded by (596326_._3_._peg_._1588 or 596326_._3_._peg_._2137) or (596326_._3_._peg_._1590 or 596326_._3_._peg_._2135) or (596326_._3_._peg_._1587 or 596326_._3_._peg_._2138) or (596326_._3_._peg_._1591 or 596326_._3_._peg_._1592 or 596326_._3_._peg_._2132 or 596326_._3_._peg_._2133 or 596326_._3_._peg_._2134).
- H2O [cytosol] + ATP [cytosol] + fe3 [extracellular] => ADP [cytosol] + Phosphate [cytosol] + H+ [cytosol] + fe3 [cytosol]. ATP phosphohydrolase (ferric-ion-transporting) (EC 3.6.3.30, 7.2.2.e), no gene assigned.
- H+ [cytosol] + Na+ [extracellular] <=> H+ [extracellular] + Na+ [cytosol]. Proton sodium antiport, encoded by (596326_._3_._peg_._1632 or 596326_._3_._peg_._605) or (596326_._3_._peg_._1632 or 596326_._3_._peg_._605).
- Co2+ [cytosol] <=> Co2+ [extracellular]. cobalt transport in/out via permease (no H+), encoded by 596326_._3_._peg_._325 or 596326_._3_._peg_._749.
- H2O [cytosol] + ATP [cytosol] + L-Methionine S-oxide [extracellular] => ADP [cytosol] + Phosphate [cytosol] + H+ [cytosol] + L-Methionine S-oxide [cytosol]. L-methionine S-oxide transport via ABC system, encoded by (596326_._3_._peg_._1273 or 596326_._3_._peg_._2859) and (596326_._3_._peg_._1275 or 596326_._3_._peg_._2857).
- 2-Oxoglutarate [extracellular] + H+ [extracellular] <=> 2-Oxoglutarate [cytosol] + H+ [cytosol]. Transport of a-ketoglutarate, extracellular (EC 2.A.1.6.-), encoded by 596326_._3_._peg_._1735 or 596326_._3_._peg_._2524.
- H2O [cytosol] + ATP [cytosol] + Hg2+ [cytosol] => ADP [cytosol] + Phosphate [cytosol] + H+ [cytosol] + Hg2+ [extracellular]. Mercury (Hg+2) ABC transporter, encoded by 596326_._3_._peg_._1466 or 596326_._3_._peg_._2194.
- H2O [cytosol] + ATP [cytosol] + Ala-Leu [extracellular] => ADP [cytosol] + Phosphate [cytosol] + H+ [cytosol] + Ala-Leu [cytosol]. oligopeptide-transporting ATPase (EC 3.6.3.23, 3.A.1.5.-), encoded by (596326_._3_._peg_._1588 or 596326_._3_._peg_._2137) or (596326_._3_._peg_._1590 or 596326_._3_._peg_._2135) or (596326_._3_._peg_._1587 or 596326_._3_._peg_._2138) or (596326_._3_._peg_._1591 or 596326_._3_._peg_._1592 or 596326_._3_._peg_._2132 or 596326_._3_._peg_._2133 or 596326_._3_._peg_._2134).
- H2O [cytosol] + ATP [cytosol] + gly-asp-L [extracellular] => ADP [cytosol] + Phosphate [cytosol] + H+ [cytosol] + gly-asp-L [cytosol]. oligopeptide-transporting ATPase (EC 3.6.3.23), encoded by (596326_._3_._peg_._1588 or 596326_._3_._peg_._2137) or (596326_._3_._peg_._1590 or 596326_._3_._peg_._2135) or (596326_._3_._peg_._1587 or 596326_._3_._peg_._2138) or (596326_._3_._peg_._1591 or 596326_._3_._peg_._1592 or 596326_._3_._peg_._2132 or 596326_._3_._peg_._2133 or 596326_._3_._peg_._2134).
- 0.5 O2 [cytosol] + 2 H+ [cytosol] + Menaquinol 8 [cytosol] => H2O [cytosol] + 2 H+ [extracellular] + Menaquinone 8 [cytosol]. cytochrome oxidase bd (menaquinol-8: 2 protons), encoded by 596326_._3_._peg_._1383 or 596326_._3_._peg_._1382.
- H+ [extracellular] + HYXN [extracellular] <=> H+ [cytosol] + HYXN [cytosol]. Hypoxanthine ion-coupled transport, encoded by 596326_._3_._peg_._1955 or 596326_._3_._peg_._376 or 596326_._3_._peg_._590 or 596326_._3_._peg_._68 or 596326_._3_._peg_._994.
- H2O [cytosol] + ATP [cytosol] + gly-pro-L [extracellular] => ADP [cytosol] + Phosphate [cytosol] + H+ [cytosol] + gly-pro-L [cytosol]. Dipeptide transport via ABC system (gly-pro-L) (EC 3.A.1.5.-), encoded by (596326_._3_._peg_._1588 or 596326_._3_._peg_._2137) or (596326_._3_._peg_._1590 or 596326_._3_._peg_._2135) or (596326_._3_._peg_._1587 or 596326_._3_._peg_._2138) or (596326_._3_._peg_._1591 or 596326_._3_._peg_._1592 or 596326_._3_._peg_._2132 or 596326_._3_._peg_._2133 or 596326_._3_._peg_._2134).
- H2O [cytosol] + ATP [cytosol] + Gly-Leu [extracellular] => ADP [cytosol] + Phosphate [cytosol] + H+ [cytosol] + Gly-Leu [cytosol]. Gly-Leu ABC transporters (EC 3.A.1.5.-), encoded by (596326_._3_._peg_._1588 or 596326_._3_._peg_._2137) or (596326_._3_._peg_._1590 or 596326_._3_._peg_._2135) or (596326_._3_._peg_._1587 or 596326_._3_._peg_._2138) or (596326_._3_._peg_._1591 or 596326_._3_._peg_._1592 or 596326_._3_._peg_._2132 or 596326_._3_._peg_._2133 or 596326_._3_._peg_._2134).
- H2O [cytosol] + ATP [cytosol] + Mn2+ [extracellular] => ADP [cytosol] + Phosphate [cytosol] + Mn2+ [cytosol] + H+ [cytosol]. ABC-type manganese permease complex (EC 3.6.3.35, 3.A.1.15.-, 7.2.2.c), encoded by 596326_._3_._peg_._2291.
- O2 [extracellular] <=> O2 [cytosol]. O2 transport via diffusion, no gene assigned.
- H2O [cytosol] + ATP [cytosol] + gly-glu-L [extracellular] => ADP [cytosol] + Phosphate [cytosol] + H+ [cytosol] + gly-glu-L [cytosol]. Dipeptide transport via ABC system (gly-glu), encoded by (596326_._3_._peg_._1588 or 596326_._3_._peg_._2137) or (596326_._3_._peg_._1590 or 596326_._3_._peg_._2135) or (596326_._3_._peg_._1587 or 596326_._3_._peg_._2138) or (596326_._3_._peg_._1591 or 596326_._3_._peg_._1592 or 596326_._3_._peg_._2132 or 596326_._3_._peg_._2133 or 596326_._3_._peg_._2134).
- H2O [cytosol] + ATP [cytosol] + Ala-Gln [extracellular] => ADP [cytosol] + Phosphate [cytosol] + H+ [cytosol] + Ala-Gln [cytosol]. oligopeptide-transporting ATPase (EC 3.6.3.23, 3.A.1.5.-), encoded by (596326_._3_._peg_._1588 or 596326_._3_._peg_._2137) or (596326_._3_._peg_._1590 or 596326_._3_._peg_._2135) or (596326_._3_._peg_._1587 or 596326_._3_._peg_._2138) or (596326_._3_._peg_._1591 or 596326_._3_._peg_._1592 or 596326_._3_._peg_._2132 or 596326_._3_._peg_._2133 or 596326_._3_._peg_._2134).
- H+ [extracellular] + Uracil [extracellular] <=> H+ [cytosol] + Uracil [cytosol]. Uracil permease (EC 2.A.40.-.-), encoded by 596326_._3_._peg_._1139 or 596326_._3_._peg_._1765.
- H2O [cytosol] + ATP [cytosol] + L-Glutamine [extracellular] => ADP [cytosol] + Phosphate [cytosol] + L-Glutamine [cytosol] + H+ [cytosol]. ATP phosphohydrolase (polar-amino-acid-importing) (EC 3.6.3.21, 7.4.2.1), encoded by 596326_._3_._peg_._167 or 596326_._3_._peg_._632.
- H2O [cytosol] + ATP [cytosol] + met-L-ala-L [extracellular] => ADP [cytosol] + Phosphate [cytosol] + H+ [cytosol] + met-L-ala-L [cytosol]. Dipeptide transport via ABC system (met-ala) (EC 3.A.1.5.-), encoded by (596326_._3_._peg_._1588 or 596326_._3_._peg_._2137) or (596326_._3_._peg_._1590 or 596326_._3_._peg_._2135) or (596326_._3_._peg_._1587 or 596326_._3_._peg_._2138) or (596326_._3_._peg_._1591 or 596326_._3_._peg_._1592 or 596326_._3_._peg_._2132 or 596326_._3_._peg_._2133 or 596326_._3_._peg_._2134).
- H2O [cytosol] + ATP [cytosol] + gly-asn-L [extracellular] => ADP [cytosol] + Phosphate [cytosol] + H+ [cytosol] + gly-asn-L [cytosol]. Dipeptide transport via ABC system (gly-asn) (EC 3.A.1.5.-), encoded by (596326_._3_._peg_._1588 or 596326_._3_._peg_._2137) or (596326_._3_._peg_._1590 or 596326_._3_._peg_._2135) or (596326_._3_._peg_._1587 or 596326_._3_._peg_._2138) or (596326_._3_._peg_._1591 or 596326_._3_._peg_._1592 or 596326_._3_._peg_._2132 or 596326_._3_._peg_._2133 or 596326_._3_._peg_._2134).
- K+ [extracellular] <=> K+ [cytosol]. Potassium uptake (EC 1.A.1.-.-), encoded by 596326_._3_._peg_._1043 or 596326_._3_._peg_._1353.
- H2O [cytosol] + ATP [cytosol] + Ala-His [extracellular] => ADP [cytosol] + Phosphate [cytosol] + H+ [cytosol] + Ala-His [cytosol]. oligopeptide-transporting ATPase (EC 3.6.3.23, 3.A.1.5.-), encoded by (596326_._3_._peg_._1588 or 596326_._3_._peg_._2137) or (596326_._3_._peg_._1590 or 596326_._3_._peg_._2135) or (596326_._3_._peg_._1587 or 596326_._3_._peg_._2138) or (596326_._3_._peg_._1591 or 596326_._3_._peg_._1592 or 596326_._3_._peg_._2132 or 596326_._3_._peg_._2133 or 596326_._3_._peg_._2134).
- H2O [cytosol] + ATP [cytosol] + Thiamin [extracellular] => ADP [cytosol] + Phosphate [cytosol] + H+ [cytosol] + Thiamin [cytosol]. thiamine transport via ABC system (EC 7.6.2.p), encoded by (596326_._3_._peg_._1666 or 596326_._3_._peg_._1873) and (596326_._3_._peg_._1667 or 596326_._3_._peg_._1874).
- CO2 [extracellular] <=> CO2 [cytosol]. CO2 transporter via diffusion, no gene assigned.
- H+ [extracellular] + L-Valine [extracellular] => H+ [cytosol] + L-Valine [cytosol]. L-valine transport in via proton symport, no gene assigned.
- PAN [extracellular] + Na+ [extracellular] => PAN [cytosol] + Na+ [cytosol]. Pantothenate sodium symporter, no gene assigned.
- Menaquinone 7 [extracellular] => Menaquinone 7 [cytosol]. Menaquinone transport, no gene assigned.
- H2O [cytosol] + ATP [cytosol] + Spermidine [extracellular] => ADP [cytosol] + Phosphate [cytosol] + H+ [cytosol] + Spermidine [cytosol]. spermidine transport via ABC system (EC 3.6.3.31), no gene assigned.
- H+ [extracellular] + Folate [extracellular] => H+ [cytosol] + Folate [cytosol]. folate transport via proton simport, no gene assigned.
- H+ [extracellular] + L-Isoleucine [extracellular] => H+ [cytosol] + L-Isoleucine [cytosol]. Branched chain amino acid:H+ symporter (Isoleucine), no gene assigned.
- H2O [cytosol] + ATP [cytosol] + meso-2,6-Diaminopimelate [extracellular] => ADP [cytosol] + Phosphate [cytosol] + H+ [cytosol] + meso-2,6-Diaminopimelate [cytosol]. M-diaminopimelic acid ABC transport (EC 7.4.2.-), no gene assigned.
- Ca2+ [extracellular] + H+ [cytosol] => Ca2+ [cytosol] + H+ [extracellular]. calcium transport in/out via proton antiporter (EC 2.A.19.-.-), no gene assigned.
- H+ [extracellular] + ocdca [extracellular] => H+ [cytosol] + ocdca [cytosol]. Octadecanoate transport via proton symport, no gene assigned.
- NAD [cytosol] + 2.8 H+ [extracellular] + 2-Demethylmenaquinol 8 [cytosol] => NADH [cytosol] + 3.8 H+ [cytosol] + 2-Demethylmenaquinone 8 [cytosol]. NADH dehydrogenase (demethylmenaquinone-8 & 2.8 protons) (EC 1.6.5.3), no gene assigned.
- Cl- [extracellular] => Cl- [cytosol]. chlorideion transport out via diffusion, no gene assigned.
- Nicotinamide ribonucleotide [extracellular] => Nicotinamide ribonucleotide [cytosol]. NMN permease, no gene assigned.
- H2O [cytosol] + ATP [cytosol] + Heme [extracellular] => ADP [cytosol] + Phosphate [cytosol] + Heme [cytosol] + H+ [cytosol]. Heme transport via ABC system, no gene assigned.
- L-Lysine [extracellular] + H+ [extracellular] => L-Lysine [cytosol] + H+ [cytosol]. L-lysine reversible transport via proton symport, no gene assigned.
- L-Tryptophan [extracellular] + H+ [extracellular] => L-Tryptophan [cytosol] + H+ [cytosol]. L-tryptophan transport in via proton symport (EC 2.A.3.1.-), no gene assigned.
- Sulfate [extracellular] + H+ [extracellular] => Sulfate [cytosol] + H+ [cytosol]. sulfate transport in via proton symport (EC 2.A.53.-.-), no gene assigned.
- H2O [cytosol] + ATP [cytosol] + Cu2+ [extracellular] => ADP [cytosol] + Phosphate [cytosol] + Cu2+ [cytosol] + H+ [cytosol]. Copper transport via ABC system, encoded by 596326_._3_._peg_._1466 or 596326_._3_._peg_._2194.
- H2O [cytosol] + ATP [cytosol] + Cu2+ [cytosol] => ADP [cytosol] + Phosphate [cytosol] + Cu2+ [extracellular] + H+ [cytosol]. Copper-transporting ATPase (EC 3.6.3.-, 3.6.3.4, 3.A.3.-.-), encoded by 596326_._3_._peg_._1466 or 596326_._3_._peg_._2194.
- H2O [cytosol] + ATP [cytosol] + Mg [extracellular] => ADP [cytosol] + Phosphate [cytosol] + H+ [cytosol] + Mg [cytosol]. Mg2+-importing ATPase (EC 3.6.3.2, 7.2.2.m), no gene assigned.
- Mg [cytosol] <=> Mg [extracellular]. magnesium transport in/out via permease (no H+) (EC 1.A.35.-.-), encoded by 596326_._3_._peg_._325 or 596326_._3_._peg_._749.
- H2O [cytosol] + ATP [cytosol] + D-Ribose [extracellular] => ADP [cytosol] + Phosphate [cytosol] + H+ [cytosol] + D-Ribose [cytosol]. monosaccharide-transporting ATPase (EC 3.6.3.17), encoded by ((596326_._3_._peg_._1742 or 596326_._3_._peg_._2964) and (596326_._3_._peg_._1743 or 596326_._3_._peg_._2965) and (596326_._3_._peg_._1744 or 596326_._3_._peg_._2966)) or 596326_._3_._peg_._2716.
- H2O [cytosol] + ATP [cytosol] + D-Ribose [cytosol] => ADP [cytosol] + Phosphate [cytosol] + H+ [cytosol] + D-Ribose [extracellular]. D-ribose transport out via ABC system (EC 3.A.1.2.-), encoded by (596326_._3_._peg_._1742 or 596326_._3_._peg_._2964) and (596326_._3_._peg_._1743 or 596326_._3_._peg_._2965) and (596326_._3_._peg_._1744 or 596326_._3_._peg_._2966).

Genes: 596326_._3_._peg_._1383, 596326_._3_._peg_._1273, 596326_._3_._peg_._2859, 596326_._3_._peg_._1275, 596326_._3_._peg_._2857, 596326_._3_._peg_._1466, 596326_._3_._peg_._2194, 596326_._3_._peg_._558, 596326_._3_._peg_._720, 596326_._3_._peg_._1588, 596326_._3_._peg_._2137, 596326_._3_._peg_._1590, 596326_._3_._peg_._2135, 596326_._3_._peg_._1587, 596326_._3_._peg_._2138, 596326_._3_._peg_._1591, 596326_._3_._peg_._1592, 596326_._3_._peg_._2132, 596326_._3_._peg_._2133, 596326_._3_._peg_._2134, 596326_._3_._peg_._1016, 596326_._3_._peg_._163, 596326_._3_._peg_._117, 596326_._3_._peg_._702, 596326_._3_._peg_._236, 596326_._3_._peg_._3076, 596326_._3_._peg_._293, 596326_._3_._peg_._411, 596326_._3_._peg_._331, 596326_._3_._peg_._743, 596326_._3_._peg_._329, 596326_._3_._peg_._745, 596326_._3_._peg_._1140, 596326_._3_._peg_._1764, 596326_._3_._peg_._1858, 596326_._3_._peg_._1437, 596326_._3_._peg_._1438, 596326_._3_._peg_._1936, 596326_._3_._peg_._2261, 596326_._3_._peg_._450, 596326_._3_._peg_._451, 596326_._3_._peg_._584, 596326_._3_._peg_._564, 596326_._3_._peg_._618, 596326_._3_._peg_._565, 596326_._3_._peg_._619, 596326_._3_._peg_._566, 596326_._3_._peg_._620, 596326_._3_._peg_._567, 596326_._3_._peg_._621, 596326_._3_._peg_._1382, 596326_._3_._peg_._295, 596326_._3_._peg_._409, 596326_._3_._peg_._1207, 596326_._3_._peg_._8, 596326_._3_._peg_._9, 596326_._3_._peg_._942, 596326_._3_._peg_._2622, 596326_._3_._peg_._2623, 596326_._3_._peg_._2041, 596326_._3_._peg_._981, 596326_._3_._peg_._2039, 596326_._3_._peg_._983, 596326_._3_._peg_._191, 596326_._3_._peg_._2295, 596326_._3_._peg_._793, 596326_._3_._peg_._906, 596326_._3_._peg_._1735, 596326_._3_._peg_._2524, 596326_._3_._peg_._2223, 596326_._3_._peg_._560, 596326_._3_._peg_._2224, 596326_._3_._peg_._561, 596326_._3_._peg_._2225, 596326_._3_._peg_._562, 596326_._3_._peg_._1742, 596326_._3_._peg_._2964, 596326_._3_._peg_._1743, 596326_._3_._peg_._2965, 596326_._3_._peg_._1744, 596326_._3_._peg_._2966, 596326_._3_._peg_._298, 596326_._3_._peg_._1632, 596326_._3_._peg_._605, 596326_._3_._peg_._325, 596326_._3_._peg_._749, 596326_._3_._peg_._2568, 596326_._3_._peg_._2716, 596326_._3_._peg_._1955, 596326_._3_._peg_._376, 596326_._3_._peg_._590, 596326_._3_._peg_._68, 596326_._3_._peg_._994, 596326_._3_._peg_._2291, 596326_._3_._peg_._1139, 596326_._3_._peg_._1765, 596326_._3_._peg_._167, 596326_._3_._peg_._632, 596326_._3_._peg_._1043, 596326_._3_._peg_._1353, 596326_._3_._peg_._1666, 596326_._3_._peg_._1873, 596326_._3_._peg_._1667, 596326_._3_._peg_._1874, 596326_._3_._peg_._1001, 596326_._3_._peg_._148, 596326_._3_._peg_._1828, 596326_._3_._peg_._2042, 596326_._3_._peg_._2430, 596326_._3_._peg_._2969, 596326_._3_._peg_._682, 596326_._3_._peg_._980, 596326_._3_._peg_._1827, 596326_._3_._peg_._1826